Arginine and proline metabolism in Streptococcus oralis SK255
Subsystem of AGORA2 Streptococcus oralis SK255, a genome-scale metabolic model of Streptococcus oralis SK255, version 2.01. It holds 15 reactions and 19 genes.

reaction | equation | compartment | EC | gene rule | PMID
5-deoxyadenosine nuclosidase | 5-Deoxyadenosine + H2O → 5-deoxyribose + Adenine | cytosol | - | - | -
N-acetylornithine carbamoyltransferase | N(2)-acetyl-L-ornithine + Carbamoyl phosphate → N-Acetyl-L-citrulline + phosphate | cytosol | 2.1.3.9 | WP_000067906.1 or HMPREF9968_RS10875 | -
arginine decarboxylase | L-arginine + H+ → agmatinium(2+) + CO2 | cytosol | 4.1.1.19 | HMPREF9968_RS04850 or WP_025171712.1 | -
Agmantine deiminase | agmatinium(2+) + H2O → N-Carbamoylputrescine + Ammonium | cytosol | 3.5.3.12 | WP_000573461.1 or HMPREF9968_RS04830 | -
L-Erythro-4-Hydroxyglutamate:2-Oxoglutarate Aminotransferase | 2-Oxoglutarate + erythro-4-hydroxy-L-glutamate(1-) → 4-hydroxy-2-oxoglutarate(2-) + L-glutamate | cytosol | 2.6.1.1 | HMPREF9968_RS06515 or WP_000777449.1 | -
glutamate 5-kinase | ATP + L-glutamate → ADP + L-Glutamate 5-phosphate | cytosol | 2.7.2.11 | 1005704.3.1238.peg | -
Glutamate-5-semialdehyde dehydrogenase, reversible | L-Glutamate 5-phosphate + H+ + NADPH ⇌ L-Glutamate 5-semialdehyde + NADP+ + phosphate | cytosol | 1.2.1.41 | 1005704.3.1237.peg | -
gamma-glutamyl-gamma aminobutyric acid dehydrogenase | gamma-glutamyl-gamma-butyraldehyde + H2O + NADP+ ⇌ gamma-glutamyl-gamma aminobutyric acid + 2 H+ + NADPH | cytosol | 1.2.1.- | HMPREF9968_RS05075 or WP_000542491.1 | -
Gamma-glutamyl-gamma aminobutyric acid dehydrogenase, NAD | gamma-glutamyl-gamma-butyraldehyde + H2O + NAD+ ⇌ gamma-glutamyl-gamma aminobutyric acid + 2 H+ + NADH | cytosol | 1.2.1.- | HMPREF9968_RS05075 or WP_000542491.1 | -
methylthioadenosine nucleosidase | 5-Methylthioadenosine + H2O → 5-Methylthio-D-ribose + Adenine | cytosol | 3.2.2.16 | HMPREF9968_RS12055 and HMPREF9968_RS12055 | -
L-ProlineNADP+ 5-oxidoreductase | NADP+ + L-proline ⇌ 1-Pyrroline-5-carboxylate + 2 H+ + NADPH | cytosol | 1.5.1.2 | HMPREF9968_RS09380 or WP_000689927.1 | -
L-ProlineNAD+ 5-Oxidoreductase | NAD+ + L-proline → 1-Pyrroline-5-carboxylate + 2 H+ + NADH | cytosol | 1.5.1.2, 1.5.99.8 | WP_000689927.1 or HMPREF9968_RS09380 | -
Spermidine:putrescine 4-aminobutyltransferase | Putrescine + Spermidine ⇌ trimethylenediaminium + Homospermidine | cytosol | - | WP_000032486.1 or HMPREF9968_RS11440 | -
Putrescine:putrescine 4-aminobutyltransferase (ammonia-forming) | 2 Putrescine ⇌ Homospermidine + Ammonium | cytosol | - | WP_000032486.1 or HMPREF9968_RS11440 | -
urease | H2O + 2 H+ + Urea → CO2 + 2 Ammonium | cytosol | 3.5.1.5 | HMPREF9968_RS04825 or WP_001246743.1 | -